Cardiolipin Biosynthesis CL(14:0/16:0/16:1(9Z)/18:0) (SMP0082809, PW083827)

Organism: Caenorhabditis elegans
Category: Metabolite Pathway / Metabolic

Summary:
Cardiolipin (CL) is an important component of the inner mitochondrial membrane where it constitutes about 20% of the total lipid composition. It is essential for the optimal function of numerous enzymes that are involved in mitochondrial energy metabolism (Wikipedia). Cardiolipin biosynthesis occurs mainly in the mitochondria, but there also exists an alternative synthesis route for CDP-diacylglycerol that takes place in the endoplasmic reticulum. This second route may supplement this pathway. All membrane-localized enzymes are coloured dark green in the image. First, dihydroxyacetone phosphate (or glycerone phosphate) from glycolysis is used by the cytosolic enzyme glycerol-3-phosphate dehydrogenase [NAD(+)] to synthesize sn-glycerol 3-phosphate. Second, the mitochondrial outer membrane enzyme glycerol-3-phosphate acyltransferase esterifies an acyl-group to the sn-1 position of sn-glycerol 3-phosphate to form 1-acyl-sn-glycerol 3-phosphate (lysophosphatidic acid or LPA). Third, the enzyme 1-acyl-sn-glycerol-3-phosphate acyltransferase converts LPA into phosphatidic acid (PA or 1,2-diacyl-sn-glycerol 3-phosphate) by esterifying an acyl-group to the sn-2 position of the glycerol backbone. PA is then transferred to the inner mitochondrial membrane to continue cardiolipin synthesis. Fourth, magnesium-dependent phosphatidate cytidylyltransferase catalyzes the conversion of PA into CDP-diacylglycerol. Fifth, CDP-diacylglycerol--glycerol-3-phosphate 3-phosphatidyltransferase synthesizes phosphatidylglycerophosphate (PGP). Sixth, phosphatidylglycerophosphatase and protein-tyrosine phosphatase dephosphorylates PGP to form phosphatidylglycerol (PG). Last, cardiolipin synthase catalyzes the synthesis of cardiolipin by transferring a phosphatidyl group from a second CDP-diacylglycerol to PG.

Reactions:
1. NADH + Dihydroxyacetone phosphate + Hydrogen Ion => NAD + Glycerol 3-phosphate; catalysed by Glycerol-3-phosphate dehydrogenase [NAD(+)], cytoplasmic (gpdh-2)
2. Tetradecanoyl-CoA + Glycerol 3-phosphate => Coenzyme A + LPA(14:0/0:0); catalysed by Probable glycerol-3-phosphate acyltransferase, mitochondrial (acl-6)
3. Palmityl-CoA + LPA(14:0/0:0) => Coenzyme A + PA(14:0/16:0); catalysed by Putative 1-acyl-sn-glycerol-3-phosphate acyltransferase acl-1 (acl-1)
4. Transport: PA(14:0/16:0) [Mitochondrial Outer Membrane] => PA(14:0/16:0) [Mitochondrial Inner Membrane]
5. Cytidine triphosphate + PA(14:0/16:0) => CDP-DG(14:0/16:0) + Pyrophosphate; catalysed by Phosphatidate cytidylyltransferase (cdgs-1); EC 2.7.7.41
6. CDP-DG(14:0/16:0) + Glycerol 3-phosphate => PGP(14:0/16:0) + Cytidine monophosphate; catalysed by CDP-diacylglycerol--glycerol-3-phosphate 3-phosphatidyltransferase (pgs-1); EC 2.7.8.5
7. PGP(14:0/16:0) + Water => PG(14:0/16:0) + Phosphate; catalysed by Uncharacterized protein (F13D11.3)
8. PG(14:0/16:0) + CDP-DG(16:1(9Z)/18:0) => Cytidine monophosphate + CL(14:0/16:0/16:1(9Z)/18:0); catalysed by Probable cardiolipin synthase (CMP-forming) (crls-1)

Linked pathways:
Glycolysis via Dihydroxyacetone phosphate

Proteins:
Probable glycerol-3-phosphate dehydrogenase 2 (gpdh-2, P34517); Probable cardiolipin synthase (CMP-forming) (crls-1, O01916); Uncharacterized protein (F13D11.3, Q19388); CDP-diacylglycerol--glycerol-3-phosphate 3-phosphatidyltransferase (pgs-1, Q9BL79); Phosphatidate cytidylyltransferase (cdgs-1, P53439); Putative 1-acyl-sn-glycerol-3-phosphate acyltransferase acl-1 (acl-1, Q93841); Probable glycerol-3-phosphate acyltransferase, mitochondrial (acl-6, Q22949)

Metabolites:
CDP-DG(14:0/16:0); CDP-DG(16:1(9Z)/18:0); CL(14:0/16:0/16:1(9Z)/18:0); Coenzyme A; Cytidine monophosphate; Cytidine triphosphate; Dihydroxyacetone phosphate; Glycerol 3-phosphate; Hydrogen Ion; LPA(14:0/0:0); NAD; NADH; PA(14:0/16:0); PG(14:0/16:0); PGP(14:0/16:0); Palmityl-CoA; Phosphate; Pyrophosphate; Tetradecanoyl-CoA; Water

References:
PMID 22409430, PMID 28978773, PMID 26121959, PMID 7906398, PMID 9851916, PMID 24449268